# Ubiquinone and other terpenoid-quinone biosynthesis - Rhodococcus sp. WB1
KEGG pathway rhow00130
Organism: Rhodococcus sp. WB1 (Prokaryotes > Bacteria > Actinomycetota > Rhodococcus)
Derived from the reference map by orthology, which does not show that the pathway is active here.
Class: Metabolism > Metabolism of cofactors and vitamins

Ubiquinone (UQ), also called coenzyme Q, and plastoquinone (PQ) are electron carriers in oxidative phosphorylation and photosynthesis, respectively. The quinoid nucleus of ubiquinone is derived from the shikimate pathway; 4-hydroxybenzoate is directly formed from chorismate in bacteria, while it can be formed from either chorismate or tyrosine in yeast. The following biosynthesis of terpenoid moiety involves reactions of prenylation, decarboxylation, and three hydroxylations alternating with three methylations. The order of these reactions are somewhat different between bacteria and yeast. Phylloquinone (vitamin K1), menaquinone (vitamin K2), and tocopherol (vitamin E) are fat-soluble vitamins. Phylloquinone is a compound present in all photosynthetic plants serving as a cofactor for photosystem I-mediated electron transport. Menaquinone is an obligatory component of the electron-transfer pathway in bacteria.

Menaquinone biosynthesis, chorismate (+ polyprenyl-PP) => menaquinol (module M00116, partly present):
(1) Chorismate <=> Isochorismate (R01717, EC 5.4.4.2). Catalysed by isochorismate synthase: A4U64_02080, A4U64_19820.
(2) Isochorismate => 2-Succinyl-5-enolpyruvyl-6-hydroxy-3-cyclohexene-1-carboxylate. Isochorismate + 2-Oxoglutarate <=> 2-Succinyl-5-enolpyruvyl-6-hydroxy-3-cyclohexene-1-carboxylate + CO2 (R08165, EC 2.2.1.9). Catalysed by 2-succinyl-5-enolpyruvyl-6-hydroxy-3-cyclohexene-1-carboxylate synthase: A4U64_05655.
(3) 2-Succinyl-5-enolpyruvyl-6-hydroxy-3-cyclohexene-1-carboxylate => (1R,6R)-6-Hydroxy-2-succinylcyclohexa-2,4-diene-1-carboxylate. Reaction R08166. No gene is listed for this step.
(4) (1R,6R)-6-Hydroxy-2-succinylcyclohexa-2,4-diene-1-carboxylate => 2-Succinylbenzoate. 2-Succinylbenzoate + H2O <=> (1R,6R)-6-Hydroxy-2-succinylcyclohexa-2,4-diene-1-carboxylate (R04031, EC 4.2.1.113). Catalysed by o-succinylbenzoate synthase: A4U64_05635.
(5) 2-Succinylbenzoate => 2-Succinylbenzoyl-CoA. ATP + 2-Succinylbenzoate + CoA <=> AMP + Diphosphate + 2-Succinylbenzoyl-CoA (R04030, EC 6.2.1.26). Catalysed by o-succinylbenzoate---CoA ligase: A4U64_05565.
(6) 2-Succinylbenzoyl-CoA <=> 1,4-Dihydroxy-2-naphthoyl-CoA. 2-Succinylbenzoyl-CoA <=> 1,4-Dihydroxy-2-naphthoyl-CoA + H2O (R07263, EC 4.1.3.36). Catalysed by naphthoate synthase: A4U64_03235, A4U64_05625, A4U64_18105.
(7) 1,4-Dihydroxy-2-naphthoyl-CoA => 1,4-Dihydroxy-2-naphthoate. 1,4-Dihydroxy-2-naphthoyl-CoA + H2O <=> 1,4-Dihydroxy-2-naphthoate + CoA (R07262, EC 3.1.2.28). Catalysed by 1,4-dihydroxy-2-naphthoyl-CoA hydrolase: A4U64_10785.
(8) 1,4-Dihydroxy-2-naphthoate + all-trans-Polyprenyl diphosphate => Demethylmenaquinol. all-trans-Polyprenyl diphosphate + 1,4-Dihydroxy-2-naphthoate <=> Demethylmenaquinol + Diphosphate + CO2 (R10757, EC 2.5.1.74). Catalysed by 1,4-dihydroxy-2-naphthoate polyprenyltransferase: A4U64_05560.
(9) Demethylmenaquinol => Menaquinol. Demethylmenaquinol + S-Adenosyl-L-methionine <=> Menaquinol + S-Adenosyl-L-homocysteine (R09736, EC 2.1.1.163). Catalysed by demethylmenaquinone methyltransferase / 2-methoxy-6-polyprenyl-1,4-benzoquinol methylase: A4U64_05670.

Further reactions:
2-Methoxy-6-all-trans-polyprenyl-1,4-benzoquinol => 5-Methoxy-2-methyl-3-(all-trans-polyprenyl)benzene-1,4-diol. S-Adenosyl-L-methionine + 2-Methoxy-6-all-trans-polyprenyl-1,4-benzoquinol <=> S-Adenosyl-L-homocysteine + 5-Methoxy-2-methyl-3-(all-trans-polyprenyl)benzene-1,4-diol (R09737, EC 2.1.1.201). Catalysed by demethylmenaquinone methyltransferase / 2-methoxy-6-polyprenyl-1,4-benzoquinol methylase: A4U64_05670.
Phylloquinone => Phylloquinol. Phylloquinone + NADH + H+ <=> Phylloquinol + NAD+ (R03816, EC 1.6.5.2). Catalysed by NAD(P)H dehydrogenase (quinone): A4U64_04875.
Menaquinone => Menaquinol. Menaquinone + H+ + NADH <=> Menaquinol + NAD+ (R02964, EC 1.6.5.2). Catalysed by NAD(P)H dehydrogenase (quinone): A4U64_04875.
3-(4-Hydroxyphenyl)pyruvate => Homogentisate. 3-(4-Hydroxyphenyl)pyruvate + Oxygen <=> Homogentisate + CO2 (R02521, EC 1.13.11.27). Catalysed by 4-hydroxyphenylpyruvate dioxygenase: A4U64_00520.
2-Polyprenyl-6-methoxy-1,4-benzoquinone + S-Adenosyl-L-methionine <=> 2-Polyprenyl-3-methyl-6-methoxy-1,4-benzoquinone + S-Adenosyl-L-homocysteine (R08774). Catalysed by demethylmenaquinone methyltransferase / 2-methoxy-6-polyprenyl-1,4-benzoquinol methylase: A4U64_05670.
